glycerophosphodiester degradation in an organism or community that the file does not name
Subsystem of Mada106 (Talon-Jost/SynCom), a genome-scale metabolic model of an organism or community that the file does not name. It holds 7 reactions.

1. glycerol-3-phosphate dehydrogenase (menaquinone 7), EC 1.1.5.3
   Glycerol-3-phosphate + Menaquinone 7 -> Glycerone-phosphate + mql7  (cytosol)

2. sn-glycerol 3-phosphate:ubiquinone-8 oxidoreductase, EC 1.1.5.3
   Glycerol-3-phosphate + Ubiquinone-8 -> Glycerone-phosphate + Ubiquinol-8  (cytosol)

3. glycerol-3-phosphate dehydrogenase (menaquinone-8), EC 1.1.5.3
   Glycerol-3-phosphate + Menaquinone 8 -> Glycerone-phosphate + Menaquinol 8  (cytosol)

4. anaerobic glycerol-3-phosphate dehydrogenase, EC 1.1.5.3
   Glycerol-3-phosphate + 2-Demethylmenaquinone 8 -> Glycerone-phosphate + 2-Demethylmenaquinol 8  (cytosol)

5. glycerol-3-phosphate dehydrogenase (methylmenaquinone 7), EC 1.1.5.3
   Glycerol-3-phosphate + methylmenaquinone 7 -> Glycerone-phosphate + methymenaquinol 7  (cytosol)

6. sn-glycerol 3-phosphate:ubiquinone oxidoreductase, EC 1.1.5.3
   Glycerol-3-phosphate + Q -> Glycerone-phosphate + QH2  (cytosol)

7. sn-glycerol 3-phosphate:quinone oxidoreductase, EC 1.1.5.3
   Glycerol-3-phosphate + Chinone -> Glycerone-phosphate + Quinol  (cytosol)